One subsystem of SRR9205563.asm1 (Gibbons-Lab/2021_microbiome_course_data), a genome-scale metabolic model of an organism or community that the file does not name: 29 reactions and 47 genes.
The model file names no subsystems; reactions are grouped by the subsystem or pathway that their identifiers have in BiGG, VMH, KEGG or MetaCyc, so a group may be only a fragment of its pathway.

1. Alcohol dehydrogenase (ethanol, NADP), EC 1.1.1.1, 1.1.1.184, 1.1.1.2, 1.1.1.21, 1.1.1.71
   Ethanol + NADP+ ⇌ Acetaldehyde + H+ + NADPH  (cytosol)
   Genes: k141_105_4 or k141_69_27

2. Enolase, EC 4.2.1.11
   D-Glycerate 2-phosphate ⇌ H2O + Phosphoenolpyruvate  (cytosol)
   Genes: k141_105_188

3. Pyruvate kinase, EC 2.7.1.40
   ADP + H+ + Phosphoenolpyruvate → ATP + Pyruvate  (cytosol)
   Genes: k141_123_60 or k141_97_83

4. L-lactate dehydrogenase, EC 1.1.1.27
   L-Lactate + NAD+ ⇌ H+ + NADH + Pyruvate  (cytosol)
   Genes: k141_71_43

5. Pyruvate dehydrogenase, EC 1.2.1.51, 1.2.4.1, 1.8.1.4, 2.3.1.12
   CoA + NAD+ + Pyruvate → Acetyl-CoA + CO2 + NADH  (cytosol)
   Genes: k141_29_29 or k141_92_72 or (k141_29_29 and k141_92_72) or (k141_29_30 and k141_92_72) or (k141_104_31 and k141_29_29 and k141_29_30) or (k141_29_27 and k141_29_29 and k141_29_30) or (k141_29_29 and k141_29_30 and k141_92_72)

6. Pyruvate-ferredoxin oxidoreductase, EC 1.2.7.1, 1.2.7.11
   CoA + 2 Oxidized ferredoxin + Pyruvate → Acetyl-CoA + CO2 + 2 Reduced ferredoxin + H+  (cytosol)
   Genes: k141_45_9 or (k141_29_46 and k141_29_47 and k141_29_49 and k141_45_9)

7. Glucose-1-phosphatase, EC 3.1.3.10
   D-Glucose 1-phosphate + H2O → D-Glucose + Phosphate  (cytosol)
   Genes: k141_123_66

8. Aldose 1-epimerase (glucose)
   D-Glucose (glc__bD_c) ⇌ D-Glucose (glc__D_c)  (cytosol)
   Genes: k141_78_14 or k141_82_27

9. GalMr_2
   Alpha D-glucose ⇌ D-Glucose  (cytosol)
   Genes: k141_114_2

10. Hexokinase (D-glucose:ATP), EC 2.7.1.1, 2.7.1.2
   ATP + D-Glucose → ADP + D-Glucose 6-phosphate + H+  (cytosol)
   Genes: k141_107_3 or k141_111_17 or k141_130_269 or k141_68_56 or k141_82_98

11. Glucose-6-phosphate phosphatase, EC 3.1.3.58, 3.1.3.9
   D-Glucose 6-phosphate + H2O → D-Glucose + Phosphate  (cytosol)
   Genes: k141_119_19 or k141_130_269

12. Glucose-6-phosphate isomerase, EC 5.3.1.9
   D-Glucose 6-phosphate ⇌ D-Fructose 6-phosphate  (cytosol)
   Genes: k141_130_289

13. Fructose 6-phosphate aldolase, EC 4.1.2
   D-Fructose 6-phosphate ⇌ Dihydroxyacetone + Glyceraldehyde 3-phosphate  (cytosol)
   Genes: k141_67_3

14. Fructose-bisphosphate aldolase, EC 4.1.2.13
   D-Fructose 1,6-bisphosphate ⇌ Dihydroxyacetone phosphate + Glyceraldehyde 3-phosphate  (cytosol)
   Genes: k141_50_26 or k141_67_2

15. Triose-phosphate isomerase, EC 5.3.1.1
   Dihydroxyacetone phosphate ⇌ Glyceraldehyde 3-phosphate  (cytosol)
   Genes: k141_50_46 or k141_71_27

16. Glyceraldehyde-3-phosphate dehydrogenase, EC 1.2.1.12, 1.2.1.59
   Glyceraldehyde 3-phosphate + NAD+ + Phosphate ⇌ 3-Phospho-D-glyceroyl phosphate + H+ + NADH  (cytosol)
   Genes: k141_111_74

17. Phosphoglycerate kinase, EC 2.7.2.3
   3-Phospho-D-glycerate + ATP ⇌ 3-Phospho-D-glyceroyl phosphate + ADP  (cytosol)
   Genes: k141_50_46

18. Glucose 6 phosphate isomerase, EC 5.3.1.9
   Beta D glucose 6 phosphate ⇌ D-Fructose 6-phosphate  (cytosol)
   Genes: k141_130_289

19. Phosphofructokinase, EC 2.7.1.11
   ATP + D-Fructose 6-phosphate → ADP + D-Fructose 1,6-bisphosphate + H+  (cytosol)
   Genes: k141_123_62 or k141_130_229 or k141_29_25

20. Fructose-bisphosphatase, EC 3.1.3.11
   D-Fructose 1,6-bisphosphate + H2O → D-Fructose 6-phosphate + Phosphate  (cytosol)
   Genes: k141_123_66 or k141_48_46 or k141_97_42

21. Glucose-6-phosphateisomerase,glycosome
   Alpha-D-glucose 6 phosphate ⇌ D-Fructose 6-phosphate  (cytosol)
   Genes: k141_130_289

22. Glycine-cleavage complex, EC 1.8.1.4
   Dihydrolipolprotein H2S2X + NAD+ → H+ + Lipoylprotein S2X + NADH  (cytosol)
   Genes: k141_104_31 or k141_92_72 or (k141_41_4 and k141_48_130 and k141_92_72)

23. Glucose-1-phosphate adenylyltransferase, EC 2.7.7.27
   ATP + D-Glucose 1-phosphate + H+ → ADPglucose + Diphosphate  (cytosol)
   Genes: k141_130_181 or k141_9_23

24. Glucokinase/hexokinase (glc-A)
   ATP + Alpha D-glucose → ADP + Alpha-D-glucose 6 phosphate + H+  (cytosol)
   Genes: k141_111_17

25. Phosphoglucomutase, EC 5.4.2.2, 5.4.2.5
   D-Glucose 1-phosphate ⇌ Alpha-D-glucose 6 phosphate  (cytosol)
   Genes: k141_104_37

26. Phosphoenolpyruvate carboxykinase (GTP), EC 4.1.1.32
   GTP + Oxaloacetate → CO2 + GDP + Phosphoenolpyruvate  (cytosol)
   Genes: k141_97_31

27. Phosphoglycerate mutase, EC 5.4.2.1, 5.4.2.11, 5.4.2.12
   D-Glycerate 2-phosphate ⇌ 3-Phospho-D-glycerate  (cytosol)
   Genes: k141_113_23 or k141_28_9 or k141_67_1

28. 1,4-alpha-glucan branching enzyme (glycogen -> bglycogen), EC 2.4.1.18
   Glycogen C6H10O5 → Branching glycogen  (cytosol)
   Genes: k141_59_457

29. Glycogen debranching enzyme (bglycogen -> glycogen), EC 2.4.1.18
   Branching glycogen → Glycogen C6H10O5  (cytosol)

Genes: k141_105_4, k141_69_27, k141_105_188, k141_67_3, k141_50_26, k141_67_2, k141_123_66, k141_48_46, k141_97_42, k141_130_289, k141_119_19, k141_130_269, k141_78_14, k141_82_27, k141_111_74, k141_104_31, k141_92_72, k141_41_4, k141_48_130, k141_59_457, k141_130_181, k141_9_23, k141_111_17, k141_114_2, k141_107_3, k141_68_56, k141_82_98, k141_71_43, k141_29_29, k141_29_30, k141_29_27, k141_97_31, k141_123_62, k141_130_229, k141_29_25, k141_104_37, k141_50_46, k141_113_23, k141_28_9, k141_67_1, k141_45_9, k141_29_46, k141_29_47, k141_29_49, k141_123_60, k141_97_83, k141_71_27

Subsystem: Glycolysis / Gluconeogenesis